Cardiolipin Biosynthesis CL(i-12:0/a-17:0/i-18:0/i-18:0) (SMP0050319, PW051227)

Organism: Homo sapiens
Category: Disease

Summary
Cardiolipin (CL) is an important component of the inner mitochondrial membrane where it constitutes about 20% of the total lipid composition. It is essential for the optimal function of numerous enzymes that are involved in mitochondrial energy metabolism. (Wikipedia) Cardiolipin biosynthesis occurs mainly in the mitochondria, but there also exists an alternative synthesis route for CDP-diacylglycerol that takes place in the endoplasmic reticulum. This second route may supplement this pathway. All membrane-localized enzymes are coloured dark green in the image. First, dihydroxyacetone phosphate (or glycerone phosphate) from glycolysis is used by the cytosolic enzyme glycerol-3-phosphate dehydrogenase [NAD(+)] to synthesize sn-glycerol 3-phosphate. Second, the mitochondrial outer membrane enzyme glycerol-3-phosphate acyltransferase esterifies an acyl-group to the sn-1 position of sn-glycerol 3-phosphate to form 1-acyl-sn-glycerol 3-phosphate (lysophosphatidic acid or LPA). Third, the enzyme 1-acyl-sn-glycerol-3-phosphate acyltransferase converts LPA into phosphatidic acid (PA or 1,2-diacyl-sn-glycerol 3-phosphate) by esterifying an acyl-group to the sn-2 position of the glycerol backbone. PA is then transferred to the inner mitochondrial membrane to continue cardiolipin synthesis. Fourth, magnesium-dependent phosphatidate cytidylyltransferase catalyzes the conversion of PA into CDP-diacylglycerol. Fifth, CDP-diacylglycerol--glycerol-3-phosphate 3-phosphatidyltransferase synthesizes phosphatidylglycerophosphate (PGP). Sixth, phosphatidylglycerophosphatase and protein-tyrosine phosphatase dephosphorylates PGP to form phosphatidylglycerol (PG). Last, cardiolipin synthase catalyzes the synthesis of cardiolipin by transferring a phosphatidyl group from a second CDP-diacylglycerol to PG. It requires a divalent metal cation cofactor. Newly synthesized cardiolipins undergo remodeling, a process carried out by the enzyme tafazzin. A mutated tafazzin gene disrupts this post-synthetic remodeling and causes Barth syndrome (BTHS), an X-linked human disease (PMID: 16973164). BTHS patients seem to lack acyl specificity and consequently, many potential cardiolipin species can exist (PMID: 16226238).

Proteins
Phosphatidate cytidylyltransferase 2 (CDS2, O95674); Cardiolipin synthase (CRLS1, Q9UJA2); CDP-diacylglycerol--glycerol-3-phosphate 3-phosphatidyltransferase, mitochondrial (PGS1, Q32NB8); Glycerol-3-phosphate acyltransferase 1, mitochondrial (GPAM, Q9HCL2); Glycerol-3-phosphate dehydrogenase [NAD(+)], cytoplasmic (GPD1, P21695); Phosphatidylglycerophosphatase and protein-tyrosine phosphatase 1 (PTPMT1, Q8WUK0); 1-acyl-sn-glycerol-3-phosphate acyltransferase epsilon (AGPAT5, Q9NUQ2)

Metabolites
Anteisoheptadecanoyl-CoA; CDP-DG(i-12:0/a-17:0); CDP-DG(i-18:0/i-18:0); CL(i-12:0/a-17:0/i-18:0/i-18:0); Coenzyme A; Cytidine monophosphate; Cytidine triphosphate; Dihydroxyacetone phosphate; Glycerol 3-phosphate; Hydrogen Ion; Isododecanoyl-CoA; LPA(i-12:0/0:0); NAD; NADH; PA(i-12:0/a-17:0); PG(i-12:0/a-17:0); PGP(i-12:0/a-17:0); Phosphate; Pyrophosphate; Water

Reactions and transport
1. NADH + Dihydroxyacetone phosphate + Hydrogen Ion => NAD + Glycerol 3-phosphate; catalysed by Glycerol-3-phosphate dehydrogenase [NAD(+)], cytoplasmic (GPD1)
2. Isododecanoyl-CoA + Glycerol 3-phosphate => Coenzyme A + LPA(i-12:0/0:0); catalysed by Glycerol-3-phosphate acyltransferase 1, mitochondrial (GPAM)
3. LPA(i-12:0/0:0) + Anteisoheptadecanoyl-CoA => Coenzyme A + PA(i-12:0/a-17:0); catalysed by 1-acyl-sn-glycerol-3-phosphate acyltransferase epsilon (AGPAT5)
4. Cytidine triphosphate + PA(i-12:0/a-17:0) => CDP-DG(i-12:0/a-17:0) + Pyrophosphate; catalysed by Phosphatidate cytidylyltransferase 2 (CDS2); EC 2.7.7.41
5. CDP-DG(i-12:0/a-17:0) + Glycerol 3-phosphate => Cytidine monophosphate + PGP(i-12:0/a-17:0); catalysed by CDP-diacylglycerol--glycerol-3-phosphate 3-phosphatidyltransferase, mitochondrial (PGS1); EC 2.7.8.5
6. Water + PGP(i-12:0/a-17:0) => Phosphate + PG(i-12:0/a-17:0); catalysed by Phosphatidylglycerophosphatase and protein-tyrosine phosphatase 1 (PTPMT1)
7. CDP-DG(i-18:0/i-18:0) + PG(i-12:0/a-17:0) => Cytidine monophosphate + CL(i-12:0/a-17:0/i-18:0/i-18:0); catalysed by Cardiolipin synthase (CRLS1)

Linked pathways
Glycolysis via Dihydroxyacetone phosphate

References
PMID 16678169, PMID 21173190, PMID 22409430, PMID 18238778, PMID 16460752, PMID 24549054, PMID 7772607, PMID 14702039, PMID 17974005